LiL1_transposed_filled_constrained (YahyaFarooqi/AntiGEM): genome-scale metabolic model of Bacillus subtilis subsp. subtilis str. 168
File LiL1_transposed_filled_constrained.xml in the GitHub repository YahyaFarooqi/AntiGEM.

The model has 353 reactions, 357 metabolites and 356 genes. Metabolites by compartment: cytosol 337, extracellular space 20.
The model file names no subsystems; reactions are grouped by the subsystem or pathway that their identifiers have in BiGG, VMH, KEGG or MetaCyc, so a group may be only a fragment of its pathway.

Subsystems (reactions, genes):
- Nucleotide Salvage Pathway: 32, 25
- Lipids: 28, 21
- Cofactor and Prosthetic Group Biosynthesis: 24, 24
- Membrane Lipid Metabolism: 17, 10
- Cell Envelope Biosynthesis: 17, 18
- Exchange and demand reactions: 16, 0
- Valine, leucine, and isoleucine metabolism: 16, 15
- Purine and Pyrimidine Biosynthesis: 15, 14
- Tyrosine, Tryptophan, and Phenylalanine Metabolism: 12, 13
- Glycolysis / Gluconeogenesis: 11, 15
- Transport: 10, 17
- Arginine and proline metabolism: 10, 15
- Amino acids and related molecules: 10, 10
- Transport, extracellular: 9, 6
- Threonine and Lysine Metabolism: 9, 11
- Cell wall: 9, 13
- Citric Acid Cycle: 8, 14
- Folate Metabolism: 7, 9
- Fatty acid synthesis: 7, 9
- Histidine metabolism: 6, 6
- Methionine Metabolism: 6, 6
- Glycine and Serine Metabolism: 6, 6
- Fatty Acid Degradation: 5, 9
- Alternate Carbon Metabolism: 5, 4
- Pentose phosphate pathway: 5, 4
- Alanine and Aspartate Metabolism: 4, 6
- Nucleotides and nucleic acids: 4, 6
- Membrane bioenergetics: 3, 10
- Valine, leucine and isoleucine degradation: 3, 4
- Coenzymes and prosthetic groups: 2, 2
- Biomass and maintenance functions: 2, 0
- Oxidative Phosphorylation: 2, 12
- Nucleotide Metabolism: 2, 2
- Purine metabolism: 2, 2
- Terpenoid backbone biosynthesis: 2, 0
- Teichoic acid biosynthesis: 2, 3
- Glutamate metabolism: 2, 3
- Glyoxylate and dicarboxylate metabolism: 2, 4
- Anaplerotic Reactions: 2, 2
- Ubiquinone and other terpenoid-quinone biosynthesis: 1, 1
- Methane metabolism: 1, 4
- Fructose and mannose metabolism: 1, 2
- Pyruvate metabolism: 1, 1
- Carbohydrate Metabolism: 1, 1
- Sulfur metabolism: 1, 1
- Alternate Carbon, Butanediol Metabolism: 1, 7
- Purine metabolism (De novo): 1, 2
- Glycerolipid metabolism: 1, 2
- ROS Detoxification: 1, 3
- Cholesterol metabolism: 1, 0
- Folate biosynthesis: 1, 1
- Butanoate metabolism: 1, 0
- Glycerophospholipid metabolism: 1, 1
- Pyrimidine metabolism: 1, 1
- Nucleotides: 1, 1
- Carbohydrates and related molecules: 1, 3
- Phosphate and sulfur: 1, 2
- Aminosugars metabolism: 1, 2

Biomass reaction B subtilis biomass  demand: 0.000367 10-Formyltetrahydrofolate + 0.266902 L-Alanine + 0.00467 AMP + 0.193021 L-Arginine + 0.147987 L-Asparagine + 0.148014 L-Aspartate + 105.053 ATP + 0.003205 Calcium + 5e-06 Cardiolipin B subtilis + 0.000251 CDP + 0.001042 CMP + 0.038902 CTP + 0.05699 L-Cysteine + 0.00011 Diglucosyl 1 2 diacylglycerol + 0.022982 DATP + 0.01738 DCTP + 0.017398 DGTP + 0.022899 DTTP + 0.00345 Iron (Fe3+) + 0.00018 GDP + 0.260335 L-Glutamine + 0.260378 L-Glutamate + 0.408288 Glycine + 0.000503 GMP + 0.003624 Glycerol teichoic acid n45 unlinked unsubstituted + 0.002347 Glycerol teichoic acid n45 unlinked D ala substituted + 0.001819 Glycerol teichoic acid n45 unlinked glucose substituted + 0.062667 GTP + 105 H2O + 0.081739 L-Histidine + 0.269905 L-Isoleucine + 0.706312 Potassium + 0.346445 L-Leucine + 7e-06 Lipoteichoic acid n24 linked glucose substituted + 6e-06 Lipoteichoic acid n24 linked N acetyl D glucosamine + 1.8e-05 Lipoteichoic acid n24 linked D alanine substituted + 1.5e-05 Lipoteichoic acid n24 linked unsubstituted + 0.323093 L-Lysine + 2.2e-05 Lysylphophatidylglycerol + 8.6e-05 Monoglucosyl 1 2 diacylglycerol + 0.113326 L-Methionine + 0.101714 Magnesium + 0.000266 Menaquinol 7 + 0.016164 Nicotinamide adenine dinucleotide + 0.000934 Nicotinamide adenine dinucleotide phosphate + 0.000216 Nicotinamide adenine dinucleotide phosphate - reduced + 0.101817 Peptidoglycan subunit of Bacillus subtilis + 0.000176 Phosphatidylglycerol B subtils + 0.175939 L-Phenylalanine + 0.000918 Diphosphate + 0.160642 L-Proline + 0.00056 Phosphatidylethanolamine B subtilis + 0.216213 L-Serine + 6.6e-05 Triglucosyl 1 2 diacylglycerol + 0.003112 Minor teichoic acid acetylgalactosamine glucose phosphate n30 + 0.186317 L-Threonine + 0.054336 L-Tryptophan + 0.110824 L-Tyrosine + 0.041501 UTP + 0.306734 L-Valine => 104.997 ADP + 105 H+ + 104.986 Phosphate